UMP biosynthesis II in an organism or community that the file does not name
Subsystem of output_orthofinder_from_IAI1 (PaulineGHG/aucomana), a genome-scale metabolic model of an organism or community that the file does not name. It holds 7 reactions and 16 genes.

reaction | equation | compartment | EC | gene rule | PMID
DIHYDROOROT-RXN: dihydro-orotase | (S)-dihydroorotate + H2O ⇌ H+ + N-carbamoyl-L-aspartate | cytosol | - | EC042_1129 | -
ASPCARBTRANS-RXN: aspartate carbamoyltransferase | L-aspartate + carbamoyl phosphate ⇌ H+ + phosphate + N-carbamoyl-L-aspartate | cytosol | - | (EC042_4723) or (EC042_4722) | -
GLUTAMIN-RXN: GMP synthetase (glutamine aminotransferase) | L-glutamine + H2O → L-glutamate + ammonium | cytosol | - | (EC042_1657) or (EC042_0035) or (EC042_0702) or (EC042_2979) or (EC042_2268) or (EC042_0034) or (EC042_2266) or (EC042_3503) or (EC042_3502) or (EC042_2708) | -
OROPRIBTRANS-RXN: orotate phosphoribosyltransferase | orotidine 5'-phosphate + diphosphate ⇌ 5-phospho-α-D-ribose 1-diphosphate + orotate | cytosol | - | EC042_3948 | -
OROTPDECARB-RXN: orotidine-5'-phosphate decarboxylase | H+ + orotidine 5'-phosphate → CO2 + UMP | cytosol | - | EC042_1406 | -
RXN-13202: carbamoyl phosphate synthetase small subunit, glutamine amidotransferase | 2 ATP + hydrogencarbonate + ammonium → 2 ADP + phosphate + carbamoyl phosphate + 2 H+ | cytosol | - | (EC042_0034) or (EC042_0035) | -
RXN-9929: dihydro-orotate oxidase, FMN-linked | fumarate + (S)-dihydroorotate → orotate + succinate | cytosol | - | EC042_1029 | -